2015_07_15_model (marichards/methanococcus): Methionine Salvage
Organism: an organism or community that the file does not name
4 reactions and 4 genes.

1. 5'-Methylthioadenosine:orthophosphate (rxn01022_c0), EC 2.4.2.28
   H + Phosphate + 5-Methylthioadenosine ⇌ Adenine + methylthioribose-1-phosphate  (cytosol)
   Genes: mmp0185

2. 5-Methylthio-5-deoxy-D-ribose-1-phosphate ketol-isomerase (rxn03057_c0), EC 5.3.1.23
   methylthioribose-1-phosphate ⇌ methylthioribulose-1-phosphate  (cytosol)
   Genes: mmp1618

3. S-Methyl-5-thio-D-ribulose-1-phosphate hydro-lyase (rxn05104_c0), EC 4.2.1.109
   methylthioribulose-1-phosphate → H2O + 2_3-diketo5-methylthio-1-phosphopentane  (cytosol)
   Genes: mmp1187

4. 2-keto-4-methylthiobutyrate transamination (rxn05108_c0), EC 2.6.1.5, 2.6.1.57
   L-Glutamate + 4-methylthio_2-oxobutyrate → L-Methionine + 2-Oxoglutarate  (cytosol)
   Genes: mmp1527